One subsystem of Vibrio_SEED_model (ashi198/FBA_analysis), a genome-scale metabolic model of an organism or community that the file does not name: 11 reactions and 14 genes.
The model file names no subsystems; reactions are grouped by the subsystem or pathway that their identifiers have in BiGG, VMH, KEGG or MetaCyc, so a group may be only a fragment of its pathway.

- ATP + D-Ribulose <-> ADP + H+ + D-Ribulose5-phosphate in the cytosol_0. ATP:D-ribulose 5-phosphotransferase (EC 2.7.1.16, 2.7.1.47), encoded by fig|6666666.1014822.peg.3360.
- L-Arabinose <-> L-Ribulose in the cytosol_0. L Arabinose aldose ketose isomerase (EC 5.3.1.4), encoded by fig|6666666.1014822.peg.3609 or fig|6666666.1014822.peg.3130 or fig|6666666.1014822.peg.3762 or fig|6666666.1014822.peg.1122.
- Xylose <-> D-Lyxulose in the cytosol_0. D xylose aldose ketose isomerase (EC 5.3.1.5), encoded by fig|6666666.1014822.peg.4727.
- UTP + Glucose-1-phosphate <-> PPi + UDP-glucose in the cytosol_0. UTP:alpha-D-glucose-1-phosphate uridylyltransferase (EC 2.7.7.9), encoded by fig|6666666.1014822.peg.1689.
- H2O + 2 NAD + UDP-glucose <-> 2 NADH + 3 H+ + UDPglucuronate in the cytosol_0. UDP glucose NAD plus 6 oxidoreductase (EC 1.1.1.22), encoded by fig|6666666.1014822.peg.1132 or fig|6666666.1014822.peg.1108.
- D-Galacturonate <-> D-Tagaturonate in the cytosol_0. D Galacturonate aldose ketose isomerase (EC 5.3.1.12), encoded by fig|6666666.1014822.peg.4042.
- L-ribulose-5-phosphate <-> L-Xylulose 5-phosphate in the cytosol_0. L-ribulose-5-phosphate 3-epimerase (EC 5.-.-.-, 5.1.3.1, 5.1.3.22), encoded by fig|6666666.1014822.peg.2280.
- NAD + D-Mannonate <-> NADH + H+ + D-Fructuronate in the cytosol_0. D-Mannonate:NAD+ 5-oxidoreductase (EC 1.1.1.57), encoded by fig|6666666.1014822.peg.4043.
- Glucuronate <-> D-Fructuronate in the cytosol_0. D glucuronate aldose ketose isomerase (EC 5.3.1.12), encoded by fig|6666666.1014822.peg.4042.
- D-Mannonate -> H2O + 2-keto-3-deoxygluconate in the cytosol_0. D-mannonate hydro-lyase (EC 4.2.1.8), encoded by fig|6666666.1014822.peg.4048.
- NAD + 2-keto-3-deoxygluconate <-> NADH + H+ + 2,5-Diketo-3-deoxy-D-gluconate in the cytosol_0. 2-Dehydro-3-deoxy-D-gluconate:NAD+ 5-oxidoreductase (EC 1.1.1.125, 1.1.1.127), encoded by fig|6666666.1014822.peg.3527 or fig|6666666.1014822.peg.3527.

Genes: fig|6666666.1014822.peg.1132, fig|6666666.1014822.peg.1108, fig|6666666.1014822.peg.3360, fig|6666666.1014822.peg.3609, fig|6666666.1014822.peg.3130, fig|6666666.1014822.peg.3762, fig|6666666.1014822.peg.1122, fig|6666666.1014822.peg.4727, fig|6666666.1014822.peg.1689, fig|6666666.1014822.peg.3527, fig|6666666.1014822.peg.4042, fig|6666666.1014822.peg.2280, fig|6666666.1014822.peg.4043, fig|6666666.1014822.peg.4048

Subsystem: Pentose and glucuronate interconversions